AGORA2 Staphylococcus aureus M0943, a genome-scale metabolic model of Staphylococcus aureus M0943: subsystems with one or two reactions

Polycyclic aromatic hydrocarbon degradation
- 1-Hydroxy-2-naphthoate + 2 H+ + NADH + O2 → 1,2-Naphthalenediol + CO2 + H2O + NAD+ in the cytosol. Salicylate hydroxylase (EC 1.14.13.1), encoded by U3Q_RS15185.
- H+ + NADH + O2 + Salicylic acid, o-Hydroxybenzoic acid → Catechol + CO2 + H2O + NAD+ in the cytosol. salicylate,NADH:oxygen oxidoreductase (1-hydroxylating, decarboxylating) (EC 1.14.13.1), encoded by U3Q_RS15185.

Benzoate degradation
- 2-Hydroxymuconate ⇌ 4-Oxalocrotonate in the cytosol. 4-oxalocrotonate tautomerase (EC 5.3.2.6), encoded by U3Q_RS10215.

Vitamin B6 metabolism
- H2O + O-Phospho-4-hydroxy-L-threonine → 4-Hydroxy-L-threonine + phosphate in the cytosol. 4-Hydroxy-L-threonine synthase (EC 4.2.3.1), encoded by U3Q_RS10055.
- Glyceraldehyde 3-phosphate + L-glutamine + D-ribulose 5-phosphate(2-) → L-glutamate + 3 H2O + H+ + phosphate + Pyridoxal 5-phosphate in the cytosol. Pyridoxine biosynthesis glutamine amidotransferase (EC 2.4.2.-), encoded by U3Q_RS06290 or U3Q_RS06285.

Aminobenzoate degradation
- 4-nitrophenyl phosphate(2-) + H2O → H+ + phosphate + 4-Hydroxynitrobenzene, p-Nitrophenol in the cytosol. 4-Nitrophenyl phosphate phosphohydrolase (EC 3.1.3.1, 3.1.3.2, 3.1.3.41), encoded by U3Q_RS16775.
- Benzamide + H2O → benzoate + Ammonium in the cytosol. Acylamide aminohydrolase (EC 3.5.1.4), encoded by U3Q_RS13835.

Methane metabolism
- formaldehyde + D-ribulose 5-phosphate(2-) ⇌ D-arabino-6-Phospho-hex-3-ulose in the cytosol. D-arabino-3-Hexulose 6-phosphate formaldehyde-lyase (EC 4.1.2.43), encoded by U3Q_RS06540.
- D-arabino-6-Phospho-hex-3-ulose ⇌ D-Fructose 6-phosphate in the cytosol. 6-phospho-3-hexuloisomerase (EC 5.3.1.27), encoded by U3Q_RS06545.

Oxidative phosphorylation
- 4 H+ [cytosol] + 0.5 O2 [cytosol] + Ubiquinol-8 [cytosol] → H2O [cytosol] + 4 H+ [extracellular space] + Ubiquinone-8 [cytosol]. Cytochrome Cbb3 oxidase (Ubiquinol) (EC 1.10.3.10), encoded by 1158702.3.921_10.peg or 1158702.3.922_9.peg or 1158702.3.923_11.peg or 1158702.3.924_12.peg.
- H2O + Diphosphate → H+ + 2 phosphate in the cytosol. Inorganic Diphosphatase (EC 3.6.1.1), encoded by U3Q_RS13400.

tRNA Charging
- L-Glutamyl-tRNA(Glu) + H+ + NADPH → L-Glutamate 1-semialdehyde + NADP+ + tRNA (Glu) in the cytosol. glutamyl-tRNA reductase (EC 1.2.1.70), encoded by U3Q_RS11710.
- ATP + L-glutamate + tRNA (Glu) → AMP + L-Glutamyl-tRNA(Glu) + Diphosphate in the cytosol. Glutamyl-tRNA synthetase (EC 6.1.1.17), encoded by U3Q_RS06330.

Miscellaneous
- CO2 + H2O ⇌ H+ + Bicarbonate in the cytosol. Carboxylic Acid Dissociation (EC 4.2.1.1), no gene assigned.

Selenoamino acid metabolism
- H2O + selenomethionine ⇌ 2-Oxobutanoate + Methaneselenol + Ammonium in the cytosol. Cystathionine Gamma-Lyase (EC 4.4.1.1), encoded by 1158702.3.382.peg.

Biosynthesis of siderophore group nonribosomal peptides
- H2O + Isochorismate → 2,3-Dihydro-2,3-dihydroxybenzoate + Pyruvate in the cytosol. isochorismatase (EC 3.3.2.1), encoded by U3Q_RS16865.

Nitrogen metabolism
- NADH + 2 Nitric oxide + 2 O2 → H+ + NAD+ + 2 Nitrate in the cytosol. nitric oxide dioxygenase (EC 1.14.12.17), encoded by 1158702.3.185_88.peg.
- NADPH + 2 Nitric oxide + 2 O2 → H+ + NADP+ + 2 Nitrate in the cytosol. nitric oxide dioxygenase (EC 1.14.12.17), encoded by 1158702.3.185_88.peg.

Lipoate metabolism
- ATP + Lipoate ⇌ lipoyl-AMP(1-) + Diphosphate in the cytosol. RE1944 (EC 2.3.1.65), encoded by U3Q_RS05385 or U3Q_RS08555.

Sulfur metabolism
- 5 H+ + 3 NADPH + Sulfite → 3 H2O + Hydrogen sulfide + 3 NADP+ in the cytosol. sulfite reductase (NADPH2) (EC 1.8.1.2), encoded by 1158702.3.2524_15.peg.
- H+ + NADPH + Oxidized thioredoxin ⇌ NADP+ + Reduced thioredoxin in the cytosol. Thioredoxin reductase (EC 1.8.1.9), encoded by U3Q_RS10770 or U3Q_RS07495 or U3Q_RS15520.

Others
- H2O + Peptide-L-methionine + Oxidized thioredoxin ⇌ Peptide-L-methionine (R)-S-oxide + Reduced thioredoxin in the cytosol. Peptide-methionine thioredoxin-disulfide S-oxidoreductase, encoded by U3Q_RS10515.